Tryptophan metabolism in an organism or community that the file does not name
Subsystem of bin89.mdl (vicru93/Community-scale-metabolic-modelling-in-AD), a genome-scale metabolic model of an organism or community that the file does not name. It holds 5 reactions and 3 genes.
The model file names no subsystems; reactions are grouped by the subsystem or pathway that their identifiers have in BiGG, VMH, KEGG or MetaCyc, so a group may be only a fragment of its pathway.

1. 5-Hydroxykynurenamine decarboxy-lyase (rxn03360_c0), EC 4.1.1.28
   CO2 + 5-Hydroxykynurenamine <-> H+ + 5-Hydroxykynurenine  (cytosol)
   Genes: bin89.fa_assembly.RAST.CDS.1413

2. L-Tryptophan decarboxy-lyase (rxn00484_c0), EC 4.1.1.28, 4.1.1.105
   L-Tryptophan + H+ -> CO2 + Tryptamine  (cytosol)
   Genes: bin89.fa_assembly.RAST.CDS.1413

3. L-tryptophan indole-lyase (deaminating; pyruvate-forming) (rxn00473_c0), EC 4.1.99.1
   H2O + L-Tryptophan -> NH3 + Pyruvate + indol  (cytosol)
   Genes: bin89.fa_assembly.RAST.CDS.1724 and bin89.fa_assembly.RAST.CDS.1724_mRNA

4. 5-Hydroxy-L-tryptophan decarboxy-lyase (rxn01948_c0), EC 4.1.1.28
   H+ + 5-Hydroxy-L-tryptophan -> CO2 + Serotonin  (cytosol)
   Genes: bin89.fa_assembly.RAST.CDS.1413

5. rxn02989 (rxn02989_c0)
   2-Amino-3-carboxymuconate semialdehyde -> H2O + Quinolinate  (cytosol)